One subsystem of AGORA2 Bacillus cereus 03BB102, a genome-scale metabolic model of Bacillus cereus 03BB102, version 2.01: 45 reactions and 72 genes.

- 5-Deoxyadenosine + H2O -> 5-deoxyribose + Adenine in the cytosol. 5-deoxyadenosine nuclosidase, no gene assigned.
- N(2)-acetyl-L-ornithine + Carbamoyl phosphate -> N-Acetyl-L-citrulline + phosphate in the cytosol. N-acetylornithine carbamoyltransferase (EC 2.1.3.9), encoded by WP_000019778.1 or AS54_RS19610 or AS54_RS18110 or WP_000193025.1. MetaNetX MNXR8742.
- N(2)-acetyl-L-ornithine + 2-Oxoglutarate <-> 2-acetamido-5-oxopentanoate + L-glutamate in the cytosol. acetylornithine transaminase (EC 2.6.1.11), encoded by 572264.4.4136_7.peg. MetaNetX MNXR30610.
- ATP + L-glutamate -> ADP + L-Glutamate 5-phosphate in the cytosol. glutamate 5-kinase (EC 2.7.2.11), encoded by 572264.4.2956.peg. MetaNetX MNXR32778.
- L-Glutamate 5-phosphate + H+ + NADPH <-> L-Glutamate 5-semialdehyde + NADP+ + phosphate in the cytosol. Glutamate-5-semialdehyde dehydrogenase, reversible (EC 1.2.1.41), encoded by 572264.4.2955.peg. MetaNetX MNXR2454.
- N(2)-acetyl-L-ornithine + L-glutamate <-> N-acetyl-L-glutamate(2-) + Ornithine in the cytosol. ornithine transacetylase (EC 2.3.1.35), encoded by 572264.4.2259_17.peg. MetaNetX MNXR32051.
- N-acetyl-L-glutamate(2-) + ATP -> N-acetyl-L-gamma-glutamyl phosphate(3-) + ADP in the cytosol. acetylglutamate kinase (EC 2.7.2.8), encoded by 572264.4.4135_19_1.peg. MetaNetX MNXR382.
- 4-Aminobutanoate + L-arginine <-> 4-Guanidinobutanoate + Ornithine in the cytosol. L-Arginine:glycine amidinotransferase, encoded by AS54_RS18100 or WP_000667661.1 or AS54_RS04610.
- 4-Guanidinobutanoate + H2O <-> 4-Aminobutanoate + Urea in the cytosol. 4-Guanidinobutanoate amidinohydrolase, encoded by AS54_RS23685.
- Ornithine -> Ammonium + L-proline in the cytosol. ornithine cyclodeaminase (EC 4.3.1.12), encoded by 572264.4.824.peg. MetaNetX MNXR83536.
- NADP+ + L-proline <-> 1-Pyrroline-5-carboxylate + 2 H+ + NADPH in the cytosol. L-ProlineNADP+ 5-oxidoreductase (EC 1.5.1.2), encoded by (AS54_RS21905 or WP_000027270.1 or WP_000956272.1 or AS54_RS16120 or WP_000360700.1 or AS54_RS02320) or AS54_RS22870. MetaNetX MNXR7299.
- 2-Oxoglutarate + O2 + L-proline -> trans-4-hydroxy-L-proline + CO2 + Succinate in the cytosol. L-Proline,2-oxoglutarate:oxygen oxidoreductase (4-hydroxylating) (EC 1.14.11.2), encoded by AS54_RS22405. MetaNetX MNXR84019.
- trans-4-hydroxy-L-proline <-> cis-4-Hydroxy-D-proline in the cytosol. trans-4-Hydroxy-L-proline 2-epimerase (EC 5.1.1.8), encoded by AS54_RS15380. MetaNetX MNXR85052.
- cis-4-Hydroxy-D-proline + O2 -> 1-Pyrroline-4-hydroxy-2-carboxylate + Hydrogen peroxide + H+ in the cytosol. cis-4-Hydroxy-D-proline:oxygen oxidoreductase (deaminating) (EC 1.4.3.3), encoded by AS54_RS15385. MetaNetX MNXR5468.
- 1-Pyrroline-4-hydroxy-2-carboxylate + H2O + H+ <-> 2,5-Dioxopentanoate + Ammonium in the cytosol. 1-Pyrroline-4-hydroxy-2-carboxylate aminohydrolase (decyclizing) (EC 3.5.4.22), encoded by AS54_RS15370 or AS54_RS21775. MetaNetX MNXR93752.
- trans-4-hydroxy-L-proline + FAD <-> L-1-Pyrroline-3-hydroxy-5-carboxylate + FADH2 + H+ in the cytosol. Proline dehydrogenase (trans-4-Hydroxy-L-proline) (EC 1.5.99.8), encoded by AS54_RS26385. MetaNetX MNXR85051.
- NAD+ + L-proline -> 1-Pyrroline-5-carboxylate + 2 H+ + NADH in the cytosol. L-ProlineNAD+ 5-Oxidoreductase (EC 1.5.1.2, 1.5.99.8), encoded by WP_000360700.1 or AS54_RS16120 or AS54_RS02320 or WP_000956272.1 or WP_000027270.1 or AS54_RS21905. Rhea 14108; KEGG R01248; MetaNetX MNXR102303.
- FAD + L-proline -> 1-Pyrroline-5-carboxylate + FADH2 + H+ in the cytosol. Proline Dehydrogenase (EC 1.5.-.-, 1.5.99.8), encoded by AS54_RS26385. KEGG R10507; MetaNetX MNXR103187.
- L-proline <-> D-proline in the cytosol. proline racemase (EC 5.1.1.4), encoded by (WP_000868748.1 or WP_001025552.1) or AS54_RS15380. MetaNetX MNXR5681.
- 2-Oxoglutarate + Ornithine -> L-Glutamate 5-semialdehyde + L-glutamate in the cytosol. ornithine transaminase (EC 2.6.1.13), encoded by WP_000616652.1 or AS54_RS07005. MetaNetX MNXR32050.
- S-Adenosyl-L-methionine + H+ -> S-Adenosylmethioninamine + CO2 in the cytosol. Adenosylmethionine Decarboxylase (EC 4.1.1.50), encoded by AS54_RS27285 or AS54_RS24100. Rhea 15984; KEGG R00178; MetaNetX MNXR95455.
- Allophanate + H2O + 3 H+ -> 2 CO2 + 2 Ammonium in the cytosol. allophanate hydrolase (EC 3.5.1.54), encoded by AS54_RS16590 and AS54_RS16585. MetaNetX MNXR81667.
- 4-Guanidinobutanamide + H2O -> 4-Guanidinobutanoate + Ammonium in the cytosol. amidase (EC 3.5.1.4), encoded by AS54_RS21390. MetaNetX MNXR81677.
- H2O + 2-Phenylacetamide -> Ammonium + phenylacetate in the cytosol. amidase (EC 3.5.1.4), encoded by AS54_RS21390. MetaNetX MNXR81678.
- Acetamide + H2O -> Acetate + Ammonium in the cytosol. amidase (EC 3.5.1.4), encoded by AS54_RS21390. MetaNetX MNXR81680.
- Acrylamide + H2O -> acrylate + Ammonium in the cytosol. amidase (EC 3.5.1.4), encoded by AS54_RS21390. MetaNetX MNXR81681.
- L-arginine + H+ -> agmatinium(2+) + CO2 in the cytosol. arginine decarboxylase (EC 4.1.1.19), encoded by AS54_RS21000 or WP_001075278.1 or WP_000084880.1. MetaNetX MNXR778.
- agmatinium(2+) + H2O -> Putrescine + Urea in the cytosol. agmatinase (EC 3.5.3.11), encoded by AS54_RS28145 or WP_001209826.1. MetaNetX MNXR558.
- Putrescine + Spermidine <-> trimethylenediaminium + Homospermidine in the cytosol. Spermidine:putrescine 4-aminobutyltransferase, encoded by (WP_000103899.1 or AS54_RS22505) or WP_000504765.1.
- 2 Putrescine <-> Homospermidine + Ammonium in the cytosol. Putrescine:putrescine 4-aminobutyltransferase (ammonia-forming), encoded by AS54_RS22505 or WP_000103899.1.
- creatinine + H2O + H+ <-> N-Methylhydantoin + Ammonium in the cytosol. Creatinine iminohydrolase, encoded by AS54_RS21785.
- 2-Oxoglutarate + erythro-4-hydroxy-L-glutamate(1-) -> 4-hydroxy-2-oxoglutarate(2-) + L-glutamate in the cytosol. L-Erythro-4-Hydroxyglutamate:2-Oxoglutarate Aminotransferase (EC 2.6.1.1), encoded by AS54_RS19960 or AS54_RS09020 or AS54_RS11190 or WP_000761551.1 or AS54_RS16435. MetaNetX MNXR33771.
- gamma-glutamyl-gamma-butyraldehyde + H2O + NADP+ <-> gamma-glutamyl-gamma aminobutyric acid + 2 H+ + NADPH in the cytosol. gamma-glutamyl-gamma aminobutyric acid dehydrogenase (EC 1.2.1.-), encoded by WP_000414849.1 or AS54_RS20170 or AS54_RS13400 or WP_001290629.1. MetaNetX MNXR2598.
- gamma-glutamyl-gamma aminobutyric acid + H2O -> 4-Aminobutanoate + L-glutamate in the cytosol. gamma-glutamyl-gamma-aminobutyric acid hydrolase (EC 3.5.1.94), encoded by WP_041926393.1.
- gamma-glutamyl-gamma-butyraldehyde + H2O + NAD+ <-> gamma-glutamyl-gamma aminobutyric acid + 2 H+ + NADH in the cytosol. Gamma-glutamyl-gamma aminobutyric acid dehydrogenase, NAD (EC 1.2.1.-), encoded by AS54_RS20170 or AS54_RS13400 or WP_001290629.1 or WP_000414849.1. MetaNetX MNXR85589.
- ATP + Reduced glutathione + Spermidine -> ADP + Glutathionylspermidine + H+ + phosphate in the cytosol. Glutathionylspermidine synthetase (EC 6.3.1.8), encoded by WP_000287854.1. MetaNetX MNXR2823.
- S-Adenosyl-L-methionine + [Myeline basic protein] L-arginine <-> S-Adenosyl-L-homocysteine + H+ + [Myeline basic protein] N(omega)-methyl-L-arginine in the cytosol. S-Adenosyl-L-methionine:[myelin-basic-protein]-arginine N-omega methyltransferase, encoded by WP_000649729.1.
- 5-Methylthioadenosine + H2O -> 5-Methylthio-D-ribose + Adenine in the cytosol. methylthioadenosine nucleosidase (EC 3.2.2.16), encoded by (AS54_RS23090 or AS54_RS14110 or AS54_RS15530) and (AS54_RS23090 or WP_000218298.1 or AS54_RS15530 or AS54_RS14110). MetaNetX MNXR3638.
- 5-Methylthio-D-ribose + ATP -> 5-Methylthio-5-deoxy-D-ribose 1-phosphate + ADP + H+ in the cytosol. 5-methylthioribose kinase (EC 2.7.1.100), encoded by (AS54_RS03200 or AS54_RS21385) or WP_000033249.1. MetaNetX MNXR3651.
- 5-Methylthio-5-deoxy-D-ribose 1-phosphate <-> 5-Methylthio-5-deoxy-D-ribulose 1-phosphate in the cytosol. 5-Methylthioribose-1-Phosphate Isomerase (EC 5.3.1.23), encoded by AS54_RS03205 or AS54_RS21380 or WP_000109048.1. Rhea 19992; KEGG R04420; MetaNetX MNXR101759.
- 5-Methylthio-5-deoxy-D-ribulose 1-phosphate -> 2,3-diketo-5-methylthio-1-phosphopentane + H2O in the cytosol. 5-Methylthio-5-Deoxy-D-Ribulose 1-Phosphate Dehydratase (EC 4.2.1.109), encoded by AS54_RS21410. Rhea 15552; KEGG R07392; MetaNetX MNXR101445.
- L-arginine + H+ + NADPH + O2 -> H2O + NADP+ + N-(omega)-Hydroxyarginine in the cytosol. Nitric Oxide Synthase (Intermediate Forming) (EC 1.14.13.39), encoded by AS54_RS00930 or WP_000047610.1. MetaNetX MNXR102006.
- NADPH + 2 N-(omega)-Hydroxyarginine + 2 O2 -> 2 L-citrulline + 2 H2O + H+ + NADP+ + 2 Nitric oxide in the cytosol. N-(omega)-Hydroxyarginine,NADPH:oxygen oxidoreductase (nitric-oxide-forming) (EC 1.14.13.165), encoded by AS54_RS00930 or WP_000047610.1. MetaNetX MNXR79457.
- Acetyl-CoA + Spermidine -> N(1)-acetylspermidinium(2+) + CoA + H+ in the cytosol. Spermidine acetyltransferase (EC 2.3.1.57), encoded by AS54_RS26730 or WP_000076825.1. MetaNetX MNXR104491.
- Acetyl-CoA + Spermidine -> CoA + H+ + N(8)-acetylspermidinium(2+) in the cytosol. Spermidine acetyltransferase (N8) (EC 2.3.1.57, 2.6.1.29), encoded by WP_000076825.1 or AS54_RS26730. MetaNetX MNXR104492.

Genes: AS54_RS15370, AS54_RS21775, AS54_RS23685, AS54_RS15380, AS54_RS15385, 572264.4.4135_19_1.peg, WP_000019778.1, AS54_RS19610, AS54_RS18110, WP_000193025.1, 572264.4.4136_7.peg, AS54_RS27285, AS54_RS24100, AS54_RS28145, WP_001209826.1, AS54_RS16590, AS54_RS16585, AS54_RS21390, AS54_RS18100, WP_000667661.1, AS54_RS04610, AS54_RS21000, WP_001075278.1, WP_000084880.1, AS54_RS21785, AS54_RS19960, AS54_RS09020, AS54_RS11190, WP_000761551.1, AS54_RS16435, 572264.4.2955.peg, WP_000414849.1, AS54_RS20170, AS54_RS13400, WP_001290629.1, WP_041926393.1, 572264.4.2956.peg, WP_000287854.1, WP_000649729.1, AS54_RS21410, AS54_RS23090, AS54_RS14110, AS54_RS15530, WP_000218298.1, AS54_RS03205, AS54_RS21380, WP_000109048.1, AS54_RS03200, AS54_RS21385, WP_000033249.1, AS54_RS00930, WP_000047610.1, 572264.4.824.peg, WP_000616652.1, AS54_RS07005, 572264.4.2259_17.peg, AS54_RS21905, WP_000027270.1, WP_000956272.1, AS54_RS16120, WP_000360700.1, AS54_RS02320, AS54_RS22870, AS54_RS22405, AS54_RS26385, WP_000868748.1, WP_001025552.1, WP_000103899.1, AS54_RS22505, WP_000504765.1, AS54_RS26730, WP_000076825.1

Subsystem: Arginine and proline metabolism